Folate biosynthesis in Leminorella grimontii ATCC 33999 = DSM 5078
Subsystem of 1005999.13 (emmamglass/ProbioticsAndWomensHealth), a genome-scale metabolic model of Leminorella grimontii ATCC 33999 = DSM 5078. It holds 15 reactions and 17 genes.
The model file names no subsystems; reactions are grouped by the subsystem or pathway that their identifiers have in BiGG, VMH, KEGG or MetaCyc, so a group may be only a fragment of its pathway.
Gene identifiers with a prefix, such as hco:LOKO_02855, appear to be sequence matches in KEGG and can belong to other species.

reaction | equation | compartment | EC | gene rule | PMID
Aminodeoxychorismate Synthase | Chorismate + L-Glutamine <=> ADC + L-Glutamate | cytosol | 2.6.1.85 | hco:LOKO_02855 or lri:NCTC12151_01283 or roa:Pd630_LPD03332 or lri:NCTC12151_01284 or rha:RHA1_ro06665 | -
7,8-dihydrofolate synthetase | Dihydropteroate + ATP + L-Glutamate => Dihydrofolate + ADP + Phosphate + H+ | cytosol | 6.3.2.12, 6.3.2.17 | lri:NCTC12151_02323 | -
Aminodeoxychorismate Lyase | ADC => ABEE + Pyruvate + H+ | cytosol | 4.1.3.38 | lri:NCTC12151_01283 | -
(2-amino-4-hydroxy-7,8-dihydropteridin-6-yl)methyl-diphosphate:4-aminobenzoate 2-amino-4-hydroxydihydropteridine-6-methenyltransferase | ABEE + 2-Amino-4-hydroxy-6-hydroxymethyl-7-8-dihydropteridinediphosphate => PPi + Dihydropteroate | cytosol | 2.5.1.15 | lri:NCTC12151_03054 | -
2-Amino-4-hydroxy-6-hydroxymethyl-7,8-dihydropteridine:4- | ABEE + 6-hydroxymethyl dihydropterin <=> H2O + Dihydropteroate | cytosol | 2.5.1.15 | lri:NCTC12151_03054 | -
7-carboxy-7-carbaguanine:ammonia ligase (ADP-forming) | 2-amino-4-oxo-4,7-dihydro-3H-pyrrolo[2,3-d]pyrimidine-5-carboxylate + ATP + NH3 => 7-Cyano-7-deazaguanine + H2O + ADP + Phosphate + H+ | cytosol | 6.3.4.20 | lri:NCTC12151_02329 | -
Gtp 8,9-Hydrolase | H2O + GTP => Formamidopyrimidine nucleoside triphosphate + H+ | cytosol | 3.5.4.16 | lri:NCTC12151_02101 or ruk:A4V00_00365 | -
Formamidopyrimidine Nucleoside Triphosphate Amidohydrolase | H2O + Formamidopyrimidine nucleoside triphosphate <=> 2,5-Diaminopyrimidine nucleoside triphosphate + Formate + H+ | cytosol | 3.5.4.16 | lri:NCTC12151_02101 or ruk:A4V00_00365 | -
2,5-Diaminopyrimidine Nucleoside Triphosphate Mutase | 2,5-Diaminopyrimidine nucleoside triphosphate <=> 2,5-Diamino-6-(5'-triphosphoryl-3',4'-trihydroxy-2'-oxopentyl)- amino-4-oxopyrimidine | cytosol | 3.5.4.16 | lri:NCTC12151_02101 or ruk:A4V00_00365 | -
2-Amino-4-Hydroxy-6-(Erythro-1,2,3-Trihydroxypropyl) Dihydropteridine Triphosphate Hydrolase | 2,5-Diamino-6-(5'-triphosphoryl-3',4'-trihydroxy-2'-oxopentyl)- amino-4-oxopyrimidine => H2O + 7,8-Dihydroneopterin 3'-triphosphate | cytosol | 3.5.4.16 | lri:NCTC12151_02101 or ruk:A4V00_00365 | -
2-Amino-4-Hydroxy-6-(Erythro-1,2,3-Trihydroxypropyl) Dihydropteridine Triphosphate Phosphohydrolase (Alkaline Optimum) | 7,8-Dihydroneopterin 3'-triphosphate + 3 H2O => Dihydroneopterin + 3 Phosphate + 2 H+ | cytosol | 3.1.3.1 | llm:llmg_1854 or lri:NCTC12151_01236 | -
Dihydroneopterin Aldolase | Dihydroneopterin <=> Glycolaldehyde + 6-hydroxymethyl dihydropterin | cytosol | 4.1.2.25 | lri:NCTC12151_02792 | -
2-amino-4-hydroxy-6-hydroxymethyldihydropteridine diphosphokinase | 6-hydroxymethyl dihydropterin + ATP <=> 2-Amino-4-hydroxy-6-hydroxymethyl-7-8-dihydropteridinediphosphate + AMP + 2 H+ | cytosol | 2.7.6.3 | lri:NCTC12151_00938 | -
Dihydroneopterin triphosphate pyrophosphatase | H2O + 7,8-Dihydroneopterin 3'-triphosphate => Dihydroneopterin phosphate + PPi + H+ | cytosol | 3.6.1.-, 3.6.1.67 | lri:NCTC12151_02007 | -
Molybdenum Cofactor Biosynthesis Protein 1 | H2O + GTP => 8-amino-2,12,12-trihydroxy-4,4a,5a,6,9,10,11,11a,12,12a-decahydro-[1,3,2]dioxaphosphinino[4',5':5,6]pyrano[3,2-g]pteridine 2-oxide + PPi + H+ | cytosol | 4.1.99.18 | lpv:HYN51_03000 or mtuh:I917_06110 | -